Galactose metabolism in Escherichia coli p0305293 9
Subsystem of AGORA2 Escherichia coli p0305293 9, a genome-scale metabolic model of Escherichia coli p0305293 9, version 2.01. It holds 11 reactions and 11 genes.

- D-Galactonate → 2-Dehydro-3-deoxy-D-galactonate + H2O in the cytosol. galactonate dehydratase (EC 4.2.1.6), encoded by ECP03052939_RS19540. MetaNetX MNXR2500.
- 2-Dehydro-3-deoxy-D-galactonate + ATP → 2-Dehydro-3-deoxy-D-galactonate 6-phosphate + ADP + H+ in the cytosol. 2-dehydro-3-deoxygalactonokinase (EC 2.7.1.58), encoded by ECP03052939_RS19550. MetaNetX MNXR33792.
- 2-Dehydro-3-deoxy-D-galactonate 6-phosphate ⇌ Glyceraldehyde 3-phosphate + Pyruvate in the cytosol. 2-dehydro-3-deoxy-6-phosphogalactonate aldolase (EC 4.1.2.21), encoded by ECP03052939_RS19545. MetaNetX MNXR55208.
- D-Tagatose 1,6-biphosphate ⇌ Dihydroxyacetone phosphate + Glyceraldehyde 3-phosphate in the cytosol. Tagatose-bisphosphate aldolase (EC 4.1.2.40), encoded by ECP03052939_RS16775. MetaNetX MNXR51075.
- Galactitol 1-phosphate + NAD+ ⇌ H+ + NADH + D-Tagatose 6-phosphate in the cytosol. Galactitol-1-phosphate dehydrogenase (EC 1.1.1.251), encoded by ECP03052939_RS11295. MetaNetX MNXR2713.
- H2O + Lactose → D-Galactose + D-glucose in the cytosol. b-galactosidase (EC 3.2.1.23), encoded by ECP03052939_RS01710. MetaNetX MNXR93705.
- ATP + D-Galactose → ADP + D-galactopyranose 1-phosphate + H+ in the cytosol. Galactokinase (EC 2.7.1.6), encoded by ECP03052939_RS03655. MetaNetX MNXR32659.
- D-galactopyranose 1-phosphate + H+ + UTP ⇌ Diphosphate + UDP-D-galactose(2-) in the cytosol. Galactose-1-Phosphate Uridylyltransferase (EC 2.7.7.10, 2.7.7.64), encoded by ECP03052939_RS03660. Rhea 14212; KEGG R00502; MetaNetX MNXR100014.
- UDPglucose ⇌ UDP-D-galactose(2-) in the cytosol. UDPglucose 4-Epimerase (EC 5.1.3.2), encoded by ECP03052939_RS03665. KEGG R00291; MetaNetX MNXR105057.
- D-galactopyranose 1-phosphate + UDPglucose ⇌ D-Glucose 1-phosphate + UDP-D-galactose(2-) in the cytosol. UDPglucose-Hexose-1-Phosphate Uridylyltransferase (EC 2.7.7.12), no gene assigned. KEGG R00955; MetaNetX MNXR105090.
- D-Glucose 1-phosphate + H+ + UTP ⇌ Diphosphate + UDPglucose in the cytosol. UTP-Glucose-1-Phosphate Uridylyltransferase (EC 2.7.7.9), encoded by ECP03052939_RS06690 or ECP03052939_RS11040. MetaNetX MNXR69105.